One subsystem of FNEB6-bin-2_model_KBase_model (celawson87/reverseEcology), a genome-scale metabolic model of an organism or community that the file does not name: 3 reactions and 2 genes.
The model file names no subsystems; reactions are grouped by the subsystem or pathway that their identifiers have in BiGG, VMH, KEGG or MetaCyc, so a group may be only a fragment of its pathway.

1. beta-D-Galactosyl-1,4-beta-D-glucosylceramide galactohydrolase, EC 3.2.1.23
   H2O + LacCer <=> Galactose + Glucocerebroside  (cytosol_0)
   Genes: FNEB6-bin-2.genome.CDS.3548

2. beta-D-Galactosyl-1,4-beta-D-glucosylceramide galactohydrolase, EC 3.2.1.23
   H2O + LacCer <=> beta D-Galactose + Glucocerebroside  (cytosol_0)
   Genes: FNEB6-bin-2.genome.CDS.3548

3. Acylneuraminyl hydrolase, EC 3.2.1.18
   Neu5Ac + Cerebroside <=> H2O + GM4  (cytosol_0)
   Genes: FNEB6-bin-2.genome.CDS.2273

Genes: FNEB6-bin-2.genome.CDS.3548, FNEB6-bin-2.genome.CDS.2273

Subsystem: Sphingolipid metabolism